1953131.0 (lanl/friendlyNets): Phenylalanine, tyrosine and tryptophan biosynthesis
Organism: Armatimonadetes bacterium UBA1398
18 reactions and 17 genes.
The model file names no subsystems; reactions are grouped by the subsystem or pathway that their identifiers have in BiGG, VMH, KEGG or MetaCyc, so a group may be only a fragment of its pathway.

1. Phosphoenolpyruvate:D-erythrose-4-phosphate C-(1-carboxyvinyl)transferase (phosphate hydrolysing, 2-carboxy-2-oxoethyl-forming), EC 2.5.1.54, 4.1.2.15
   H2O + Phosphoenolpyruvate + D-Erythrose4-phosphate → Phosphate + DAHP  (cytosol)
   Genes: MCX8053012.1 or MCX8052763.1 or MCX8053833.1

2. 2-Dehydro-3-deoxy-D-arabino-heptonate 7-phosphate phosphate-lyase (cyclyzing), EC 4.2.3.4
   DAHP → 5-Dehydroquinate + Phosphate  (cytosol)
   Genes: MCX8053426.1

3. 3-Dehydroquinate hydro-lyase, EC 4.2.1.10
   5-Dehydroquinate → 3-Dehydroshikimate + H2O  (cytosol)
   Genes: MCX8053850.1

4. Shikimate:NADP+ 3-oxidoreductase, EC 1.1.1.25, 1.1.1.282
   NADPH + H+ + 3-Dehydroshikimate → NADP + Shikimate  (cytosol)

5. ATP:shikimate 3-phosphotransferase, EC 2.7.1.71
   Shikimate + ATP → ADP + H+ + 3-phosphoshikimate  (cytosol)

6. Phosphoenolpyruvate:3-phosphoshikimate 5-O-(1-carboxyvinyl)-transferase, EC 2.5.1.19
   3-phosphoshikimate + Phosphoenolpyruvate ⇌ Phosphate + 5-O--1-Carboxyvinyl-3-phosphoshikimate  (cytosol)
   Genes: MCX8052446.1

7. 5-O-(1-Carboxyvinyl)-3-phosphoshikimate phosphate-lyase (chorismate-forming), EC 4.2.3.5
   5-O--1-Carboxyvinyl-3-phosphoshikimate → Phosphate + Chorismate  (cytosol)
   Genes: MCX8052445.1 or MCX8052433.1

8. Chorismate pyruvate-lyase (amino-accepting), EC 4.1.3.27
   L-Glutamine + Chorismate → Anthranilate + Pyruvate + L-Glutamate + H+  (cytosol)
   Genes: MCX8053785.1 and MCX8053786.1

9. N-(5-Phospho-D-ribosyl)anthranilate:pyrophosphate phosphoribosyl-transferase, EC 2.4.2.18
   Anthranilate + PRPP → PPi + H+ + N-5-phosphoribosyl-anthranilate  (cytosol)
   Genes: MCX8053787.1

10. N-(5-Phospho-beta-D-ribosyl)anthranilate ketol-isomerase, EC 5.3.1.24
   N-5-phosphoribosyl-anthranilate ⇌ 1-(2-carboxyphenylamino)-1-deoxyribulose 5-phosphate  (cytosol)
   Genes: MCX8053789.1

11. 1-(2-Carboxyphenylamino)-1-deoxy-D-ribulose-5-phosphate carboxy-lyase(cyclizing), EC 4.1.1.48
   H+ + 1-(2-carboxyphenylamino)-1-deoxyribulose 5-phosphate → H2O + CO2 + Indoleglycerol phosphate  (cytosol)
   Genes: MCX8053788.1

12. (1S,2R)-1-C-(indol-3-yl)glycerol 3-phosphate D-glyceraldehyde-3-phosphate-lyase, EC 4.1.2.8, 4.2.1.20
   Indoleglycerol phosphate ⇌ Glyceraldehyde3-phosphate + indol  (cytosol)
   Genes: MCX8053790.1

13. L-serine hydro-lyase (adding indole; L-tryptophan-forming), EC 4.2.1.122, 4.2.1.20
   L-Serine + indol → L-Tryptophan + H2O  (cytosol)
   Genes: MCX8053790.1

14. Chorismate pyruvatemutase, EC 5.4.99.5
   Chorismate → Prephenate  (cytosol)
   Genes: MCX8054019.1 or MCX8053137.1 or MCX8054019.1 or MCX8053137.1

15. Prephenate:NAD+ oxidoreductase(decarboxylating), EC 1.3.1.12
   NAD + Prephenate → NADH + p-hydroxyphenylpyruvate + CO2  (cytosol)
   Genes: MCX8052446.1 or MCX8053011.1

16. Prephenate:NADP+ oxidoreductase(decarboxylating), EC 1.3.1.13
   NADP + Prephenate → NADPH + CO2 + p-hydroxyphenylpyruvate  (cytosol)
   Genes: MCX8053011.1

17. prephenate hydro-lyase (decarboxylating; phenylpyruvate-forming), EC 4.2.1.51, 4.2.1.91
   H+ + Prephenate → Phenylpyruvate + H2O + CO2  (cytosol)
   Genes: MCX8054019.1 or MCX8053137.1 or MCX8054019.1 or MCX8053137.1

18. chorismate pyruvate-lyase (amino-accepting; anthranilate-forming), EC 4.1.3.27
   NH3 + Chorismate → H2O + Pyruvate + H+ + Anthranilate  (cytosol)
   Genes: MCX8053785.1 and MCX8053786.1